# Metabolic pathways - Polaribacter haliotis (part 5 of 7)
KEGG pathway phal01100
Organism: Polaribacter haliotis (Prokaryotes > Bacteria > Bacteroidota > Polaribacter)
Derived from the reference map by orthology, which does not show that the pathway is active here.

Further reactions:
* 3-Oxo-OPC4-CoA <=> (+)-7-Isojasmonic acid CoA. (+)-7-Isojasmonic acid CoA + Acetyl-CoA <=> CoA + 3-Oxo-OPC4-CoA (R07899, EC 2.3.1.16). Catalysed by acetyl-CoA acyltransferase: H9I45_05735.
* (R)-3-Hydroxybutanoyl-CoA <=> Crotonoyl-CoA. (R)-3-Hydroxybutanoyl-CoA <=> Crotonoyl-CoA + H2O (R03027, EC 4.2.1.55). Catalysed by 3-hydroxybutyryl-CoA dehydratase: H9I45_03495.
* (2S)-Ethylmalonyl-CoA <=> (2R)-Ethylmalonyl-CoA (R09979, EC 5.1.99.1). Catalysed by methylmalonyl-CoA/ethylmalonyl-CoA epimerase: mce.
* 2-Oxoglutarate <=> L-Glutamate. L-Glutamate + NADP+ + H2O <=> 2-Oxoglutarate + Ammonia + NADPH + H+ (R00248, EC 1.4.1.13, 1.4.1.4). Catalysed by glutamate dehydrogenase (NADP+): gdhA (H9I45_10460); glutamate synthase (NADPH) large chain: gltB (H9I45_15335); glutamate synthase (NADPH) small chain: H9I45_15330.
* D-Erythrose 4-phosphate + Glycerone phosphate <=> Sedoheptulose 1,7-bisphosphate. Sedoheptulose 1,7-bisphosphate <=> Glycerone phosphate + D-Erythrose 4-phosphate (R01829, EC 4.1.2.13). Catalysed by fructose-bisphosphate aldolase, class II: fbaA.
* 5-Oxopentanoate <=> Glutarate. 5-Oxopentanoate + NAD+ + H2O <=> Glutarate + NADH + H+ (R02401, EC 1.2.1.20). Catalysed by succinate-semialdehyde dehydrogenase / glutarate-semialdehyde dehydrogenase: H9I45_02735, H9I45_15800.
* Glutaryl-CoA <=> Crotonoyl-CoA. Glutaryl-CoA + Electron-transferring flavoprotein <=> Crotonoyl-CoA + Reduced electron-transferring flavoprotein + CO2 (R02488, EC 1.3.8.6). Catalysed by glutaryl-CoA dehydrogenase: H9I45_09995.
* L-2-Aminoadipate 6-semialdehyde <=> L-2-Aminoadipate (R13037). Catalysed by L-aminoadipate-semialdehyde dehydrogenase: H9I45_11220.
* Uridine <=> alpha-D-Ribose 1-phosphate. Uridine + Orthophosphate <=> Uracil + alpha-D-Ribose 1-phosphate (R01876, EC 2.4.2.3). Catalysed by uridine phosphorylase: H9I45_01905.
* 4-Amino-5-hydroxymethyl-2-methylpyrimidine diphosphate + 2-(2-Carboxy-4-methylthiazol-5-yl)ethyl phosphate <=> Thiamin monophosphate. 4-Amino-5-hydroxymethyl-2-methylpyrimidine diphosphate + 2-(2-Carboxy-4-methylthiazol-5-yl)ethyl phosphate <=> Thiamin monophosphate + Diphosphate + CO2 (R10712, EC 2.5.1.3). Catalysed by thiamine-phosphate pyrophosphorylase: H9I45_02635.
* Thiamin monophosphate <=> Thiamin diphosphate. ATP + Thiamin monophosphate <=> ADP + Thiamin diphosphate (R00617, EC 2.7.4.16). Catalysed by thiamine-monophosphate kinase: thiL (H9I45_10885).
* 2-Methoxy-6-all-trans-polyprenyl-1,4-benzoquinol <=> 5-Methoxy-2-methyl-3-(all-trans-polyprenyl)benzene-1,4-diol. S-Adenosyl-L-methionine + 2-Methoxy-6-all-trans-polyprenyl-1,4-benzoquinol <=> S-Adenosyl-L-homocysteine + 5-Methoxy-2-methyl-3-(all-trans-polyprenyl)benzene-1,4-diol (R09737, EC 2.1.1.201). Catalysed by demethylmenaquinone methyltransferase / 2-methoxy-6-polyprenyl-1,4-benzoquinol methylase: ubiE.
* UDP-glucose <=> UDP-glucuronate. UDP-glucose + H2O + 2 NAD+ <=> UDP-glucuronate + 2 NADH + 2 H+ (R00286, EC 1.1.1.22). Catalysed by UDPglucose 6-dehydrogenase: H9I45_06520.
* Cob(II)yrinate a,c diamide <=> Adenosyl cobyrinate a,c diamide. 2 ATP + 2 Cob(II)yrinate a,c diamide + [Reduced NADPH---hemoprotein reductase] <=> 2 Triphosphate + 2 Adenosyl cobyrinate a,c diamide + [Oxidized NADPH---hemoprotein reductase] (R12184, EC 2.5.1.17). Catalysed by cob(I)alamin adenosyltransferase: H9I45_01150.
* Phenylacetyl-CoA <=> 2-(1,2-Epoxy-1,2-dihydrophenyl)acetyl-CoA. Phenylacetyl-CoA + Oxygen + NADPH + H+ <=> 2-(1,2-Epoxy-1,2-dihydrophenyl)acetyl-CoA + H2O + NADP+ (R09838, EC 1.14.13.149). Catalysed by ring-1,2-phenylacetyl-CoA epoxidase subunit PaaE: H9I45_11730.
* (3S)-3-Hydroxyadipyl-CoA <=> 3-Oxoadipyl-CoA. (3S)-3-Hydroxyadipyl-CoA + NAD+ <=> 3-Oxoadipyl-CoA + NADH + H+ (R06941, EC 1.1.1.157). Catalysed by 3-hydroxybutyryl-CoA dehydrogenase: H9I45_03705.
* 3-Oxoadipyl-CoA <=> Succinyl-CoA. Succinyl-CoA + Acetyl-CoA <=> CoA + 3-Oxoadipyl-CoA (R00829, EC 2.3.1.16). Catalysed by acetyl-CoA acyltransferase: H9I45_05735.
* Coproporphyrin III <=> Fe-coproporphyrin III. Fe-coproporphyrin III + 2 H+ <=> Coproporphyrin III + Fe2+ (R11329, EC 4.99.1.9). Catalysed by protoporphyrin/coproporphyrin ferrochelatase: hemH.
* Glycine <=> Iminoglycine. Glycine + Oxygen <=> Iminoglycine + Hydrogen peroxide (R07463, EC 1.4.3.19). Catalysed by glycine oxidase: H9I45_08075.
* L-Leucine <=> 4-Methyl-2-oxopentanoate. L-Leucine + 2-Oxoglutarate <=> 4-Methyl-2-oxopentanoate + L-Glutamate (R01090, EC 2.6.1.42). Catalysed by branched-chain amino acid aminotransferase: H9I45_04985, H9I45_13375.
* 4-Methyl-2-oxopentanoate + Thiamin diphosphate <=> 3-Methyl-1-hydroxybutyl-ThPP + CO2 (R07601, EC 1.2.4.4). Catalysed by 2-oxoisovalerate dehydrogenase E1 component: H9I45_02510.
* 3-Methyl-1-hydroxybutyl-ThPP + Enzyme N6-(lipoyl)lysine <=> [Dihydrolipoyllysine-residue (2-methylpropanoyl)transferase] S-(3-methylbutanoyl)dihydrolipoyllysine + Thiamin diphosphate (R07602, EC 1.2.4.4). Catalysed by 2-oxoisovalerate dehydrogenase E1 component: H9I45_02510.
* 3-Methylcrotonyl-CoA <=> 3-Methylglutaconyl-CoA. ATP + 3-Methylcrotonyl-CoA + HCO3- <=> ADP + Orthophosphate + 3-Methylglutaconyl-CoA (R04138, EC 6.4.1.4). Catalysed by 3-methylcrotonyl-CoA carboxylase beta subunit: H9I45_15715.
* (S)-3-Hydroxy-3-methylglutaryl-CoA <=> Acetoacetate. (S)-3-Hydroxy-3-methylglutaryl-CoA <=> Acetyl-CoA + Acetoacetate (R01360, EC 4.1.3.4). Catalysed by hydroxymethylglutaryl-CoA lyase: H9I45_01835.
* D-Glyceraldehyde 3-phosphate + Pyruvate <=> 1-Deoxy-D-xylulose 5-phosphate. Pyruvate + D-Glyceraldehyde 3-phosphate <=> 1-Deoxy-D-xylulose 5-phosphate + CO2 (R05636, EC 2.2.1.7). Catalysed by 1-deoxy-D-xylulose-5-phosphate synthase: H9I45_11600.
* Oxaloacetate <=> L-Aspartate. L-Aspartate + 2-Oxoglutarate <=> Oxaloacetate + L-Glutamate (R00355, EC 2.6.1.1). Catalysed by aspartate aminotransferase: H9I45_04300, H9I45_13930.
* Coenzyme M 7-mercaptoheptanoylthreonine-phosphate heterodisulfide <=> Coenzyme B + Coenzyme M. Coenzyme M 7-mercaptoheptanoylthreonine-phosphate heterodisulfide + Dihydromethanophenazine <=> Coenzyme B + Coenzyme M + Methanophenazine (R04540, EC 1.8.98.1). Catalysed by heterodisulfide reductase subunit D: H9I45_15635.
* (6Z,9Z,12Z,15Z,18Z,21Z)-Tetracosahexaenoyl-CoA => (2E,6Z,9Z,12Z,15Z,18Z,21Z)-Tetracosaheptaenoyl-CoA. (6Z,9Z,12Z,15Z,18Z,21Z)-Tetracosahexaenoyl-CoA + Oxygen <=> (2E,6Z,9Z,12Z,15Z,18Z,21Z)-Tetracosaheptaenoyl-CoA + Hydrogen peroxide (R07934, EC 1.3.3.6). Catalysed by acyl-CoA oxidase: H9I45_02620.
* (6Z,9Z,12Z,15Z,18Z)-Tetracosapentaenoyl-CoA => (2E,6Z,9Z,12Z,15Z,18Z)-Tetracosahexaenoyl-CoA. (6Z,9Z,12Z,15Z,18Z)-Tetracosapentaenoyl-CoA + Oxygen <=> (2E,6Z,9Z,12Z,15Z,18Z)-Tetracosahexaenoyl-CoA + Hydrogen peroxide (R07950, EC 1.3.3.6). Catalysed by acyl-CoA oxidase: H9I45_02620.
* Anthraniloyl-CoA <=> 2-Methylquinolin-4-ol. Anthraniloyl-CoA + 2 Malonyl-CoA <=> 2-Methylquinolin-4-ol + 3 CO2 + 3 CoA (R12049, EC 2.3.1.-). Catalysed by acyl carrier protein: H9I45_10385, H9I45_11095.
* Indoleglycerol phosphate <=> Indole. Indoleglycerol phosphate <=> Indole + D-Glyceraldehyde 3-phosphate (R02340, EC 4.2.1.20). Catalysed by tryptophan synthase alpha chain: H9I45_14105; tryptophan synthase beta chain: trpB.
* Acetate <=> Acetyl-CoA. ATP + Acetate + CoA <=> AMP + Diphosphate + Acetyl-CoA (R00235, EC 6.2.1.1). Catalysed by acetyl-CoA synthetase: acs (H9I45_16125).
* L-Gulono-1,4-lactone <=> L-xylo-Hexulonolactone. L-Gulono-1,4-lactone + Oxygen <=> L-xylo-Hexulonolactone + Hydrogen peroxide (R03184, EC 1.1.3.8). Catalysed by L-gulonolactone oxidase: H9I45_13120.
* 5,10-Methylenetetrahydrofolate <=> 5-Methyltetrahydrofolate. 5-Methyltetrahydrofolate + NAD+ <=> 5,10-Methylenetetrahydrofolate + NADH + H+ (R07168, EC 1.5.1.54). Catalysed by methylenetetrahydrofolate reductase (NADH): metF (H9I45_07925).
* 2-Oxo-3-hydroxy-4-phosphobutanoate <=> O-Phospho-4-hydroxy-L-threonine. O-Phospho-4-hydroxy-L-threonine + 2-Oxoglutarate <=> 2-Oxo-3-hydroxy-4-phosphobutanoate + L-Glutamate (R05085, EC 2.6.1.52). Catalysed by phosphoserine aminotransferase: serC.
* 3-Amino-2-oxopropyl phosphate <=> Pyridoxine phosphate. 3-Amino-2-oxopropyl phosphate + 1-Deoxy-D-xylulose 5-phosphate <=> Pyridoxine phosphate + Orthophosphate + 2 H2O (R05838, EC 2.6.99.2). Catalysed by pyridoxine 5-phosphate synthase: H9I45_14395.
* Pyridoxine phosphate <=> Pyridoxal phosphate. Pyridoxine phosphate + Oxygen <=> Hydrogen peroxide + Pyridoxal phosphate (R00278, EC 1.4.3.5). Catalysed by pyridoxamine 5'-phosphate oxidase: pdxH (H9I45_05605).
* D-Glyceraldehyde 3-phosphate <=> 3-Phospho-D-glycerate. D-Glyceraldehyde 3-phosphate + NADP+ + H2O <=> 3-Phospho-D-glycerate + NADPH + H+ (R01058, EC 1.2.1.9). Catalysed by glyceraldehyde-3-phosphate dehydrogenase (NADP+): H9I45_09410.
* IMP <=> Inosine. IMP + H2O <=> Inosine + Orthophosphate (R01126, EC 3.1.3.5). Catalysed by 5'/3'-nucleotidase: surE; 5'-nucleotidase / UDP-sugar diphosphatase: H9I45_01855.
* AMP <=> Adenosine. AMP + H2O <=> Adenosine + Orthophosphate (R00183, EC 3.1.3.5). Catalysed by 5'/3'-nucleotidase: surE; 5'-nucleotidase / UDP-sugar diphosphatase: H9I45_01855.
* Inosine <=> Hypoxanthine. Inosine + Orthophosphate <=> Hypoxanthine + alpha-D-Ribose 1-phosphate (R01863, EC 2.4.2.1). Catalysed by purine-nucleoside phosphorylase: H9I45_13720.
* Thiamin monophosphate <=> Thiamine. Thiamin monophosphate + H2O <=> Thiamine + Orthophosphate (R02135, EC 3.1.3.1, 3.1.3.100). Catalysed by alkaline phosphatase: H9I45_15975; ribosome biogenesis GTPase / thiamine phosphate phosphatase: rsgA (H9I45_08505).
* Thiamine <=> Thiamin diphosphate. ATP + Thiamine <=> AMP + Thiamin diphosphate (R00619, EC 2.7.6.2). Catalysed by thiamine pyrophosphokinase: H9I45_14410.
* UDP-N-acetyl-alpha-D-glucosamine <=> UDP-2-acetamido-2,6-dideoxy-beta-L-arabino-hexos-4-ulose. UDP-N-acetyl-alpha-D-glucosamine <=> UDP-2-acetamido-2,6-dideoxy-beta-L-arabino-hexos-4-ulose + H2O (R09697, EC 4.2.1.115). Catalysed by UDP-N-acetylglucosamine 4,6-dehydratase: pseB (H9I45_06475).
* L-Threonine <=> 2-Oxobutanoate. L-Threonine <=> 2-Oxobutanoate + Ammonia (R00996, EC 4.3.1.19). Catalysed by threonine dehydratase: ilvA (H9I45_09415).
* (Gal)1 (GlcNAc)2 (S)1 <=> (Gal)1 (GlcNAc)1 (S)1. G13074 + H2O <=> G01391 + N-Acetyl-D-glucosamine (R07809, EC 3.2.1.52). Catalysed by hexosaminidase: H9I45_11005, H9I45_14205.
* (Gal)1 (GlcNAc)2 (S)2 <=> (Gal)1 (GlcNAc)1 (S)1. G13073 + H2O <=> G01391 + N-Acetyl-D-glucosamine 6-sulfate (R07810, EC 3.2.1.52). Catalysed by hexosaminidase: H9I45_11005, H9I45_14205.
* 7,8-Dihydroneopterin 3'-triphosphate <=> 6-Pyruvoyltetrahydropterin. 7,8-Dihydroneopterin 3'-triphosphate <=> 6-Pyruvoyltetrahydropterin + Triphosphate (R04286, EC 4.2.3.12). Catalysed by 6-pyruvoyltetrahydropterin/6-carboxytetrahydropterin synthase: H9I45_04135, H9I45_11970.
* L-Serine <=> O-Acetyl-L-serine. L-Serine + Acetyl-CoA <=> O-Acetyl-L-serine + CoA (R00586, EC 2.3.1.30). Catalysed by serine O-acetyltransferase: H9I45_07945.
* Ammonia <=> L-Glutamine. ATP + L-Glutamate + Ammonia <=> ADP + Orthophosphate + L-Glutamine (R00253, EC 6.3.1.2). Catalysed by glutamine synthetase: H9I45_06635, H9I45_06640.
* 2,4-Bis(acetamido)-2,4,6-trideoxy-beta-L-altropyranose <=> Pseudaminic acid. 2,4-Bis(acetamido)-2,4,6-trideoxy-beta-L-altropyranose + Phosphoenolpyruvate + H2O <=> Pseudaminic acid + Orthophosphate (R09841, EC 2.5.1.97). Catalysed by pseudaminic acid synthase: pseI (H9I45_06435).
* (2R)-3-Sulfolactate <=> 3-Sulfopyruvate. (2R)-3-Sulfolactate + NAD+ <=> 3-Sulfopyruvate + NADH + H+ (R07136, EC 1.1.1.37). Catalysed by malate dehydrogenase: mdh.
* N-Acetylornithine <=> L-Ornithine. N-Acetylornithine + H2O <=> Acetate + L-Ornithine (R00669, EC 3.5.1.16). Catalysed by acetylornithine deacetylase: H9I45_01460.
* Propanoyl-CoA <=> Propenoyl-CoA. Propanoyl-CoA + Oxygen <=> Propenoyl-CoA + Hydrogen peroxide (R12356, EC 1.3.3.6). Catalysed by acyl-CoA oxidase: H9I45_02620.
* 4'-Dephosphorylated 1-PEtN-KDO-lipid A <=> H. pylori KDO-lipid A. 4'-Dephosphorylated 1-PEtN-KDO-lipid A + H2O <=> H. pylori KDO-lipid A + (R)-3-(Tetradecanoyloxy)hexadecanoic acid (R12204, EC 3.1.1.-). Catalysed by lipid A 3-O-deacylase: H9I45_04910.
* L-Serine <=> Pyruvate. L-Serine <=> Pyruvate + Ammonia (R00220, EC 4.3.1.17, 4.3.1.19). Catalysed by L-serine dehydratase: H9I45_07100; threonine dehydratase: ilvA.
* L-Glutamate + L-Cysteine <=> gamma-L-Glutamyl-L-cysteine. ATP + L-Glutamate + L-Cysteine <=> ADP + Orthophosphate + gamma-L-Glutamyl-L-cysteine (R00894, EC 6.3.2.2). Catalysed by glutamate---cysteine ligase / carboxylate-amine ligase: H9I45_01190.
* Decaprenol phosphate + UDP-N-acetyl-D-glucosamine <=> GlcNAc-pyrophosphoryldecaprenol. UDP-N-acetyl-D-glucosamine + Decaprenol phosphate <=> UMP + GlcNAc-pyrophosphoryldecaprenol (R12075, EC 2.7.8.35). Catalysed by UDP-GlcNAc:undecaprenyl-phosphate/decaprenyl-phosphate GlcNAc-1-phosphate transferase: H9I45_06365.
* (S)-Malate <=> Pyruvate + CO2. (S)-Malate + NADP+ <=> Pyruvate + CO2 + NADPH + H+ (R00216, EC 1.1.1.40). Catalysed by malate dehydrogenase (oxaloacetate-decarboxylating)(NADP+): H9I45_11520.
* 1-Acyl-sn-glycerol 3-phosphate <=> Phosphatidate. Phosphatidate + CoA <=> 1-Acyl-sn-glycerol 3-phosphate + Acyl-CoA (R02241, EC 2.3.1.51). Catalysed by 1-acyl-sn-glycerol-3-phosphate acyltransferase: H9I45_11800, H9I45_12105.
* 1,2-Diacyl-sn-glycerol <=> Triacylglycerol. Triacylglycerol + CoA <=> 1,2-Diacyl-sn-glycerol + Acyl-CoA (R02251, EC 2.3.1.20). Catalysed by wax synthase / diacylglycerol O-acyltransferase: H9I45_06155.
* 4-Amino-5-hydroxymethyl-2-methylpyrimidine diphosphate + 4-Methyl-5-(2-phosphooxyethyl)thiazole <=> Thiamin monophosphate. 4-Amino-5-hydroxymethyl-2-methylpyrimidine diphosphate + 4-Methyl-5-(2-phosphooxyethyl)thiazole <=> Diphosphate + Thiamin monophosphate (R03223, EC 2.5.1.3). Catalysed by thiamine-phosphate pyrophosphorylase: H9I45_02635.
* Canthaxanthin <=> Phoenicoxanthin. Canthaxanthin + 2 Reduced ferredoxin + H+ + Oxygen <=> Phoenicoxanthin + 2 Oxidized ferredoxin + H2O (R07568, EC 1.14.15.24). Catalysed by beta-carotene 3-hydroxylase: H9I45_01440.
* Phoenicoxanthin <=> Astaxanthin. Phoenicoxanthin + 2 Reduced ferredoxin + H+ + Oxygen <=> Astaxanthin + 2 Oxidized ferredoxin + H2O (R07572, EC 1.14.15.24). Catalysed by beta-carotene 3-hydroxylase: H9I45_01440.
* 1,6-Anhydro-N-acetyl-beta-muramate <=> N-Acetylmuramic acid 6-phosphate. ATP + 1,6-Anhydro-N-acetyl-beta-muramate + H2O <=> ADP + N-Acetylmuramic acid 6-phosphate (R12755, EC 2.7.1.170). Catalysed by anhydro-N-acetylmuramic acid kinase: H9I45_15365.
* Prephenate <=> 3-(4-Hydroxyphenyl)pyruvate. Prephenate + NAD+ <=> 3-(4-Hydroxyphenyl)pyruvate + CO2 + NADH + H+ (R01728, EC 1.3.1.12). Catalysed by prephenate dehydrogenase: H9I45_08515.
* Succinate semialdehyde <=> Succinate. Succinate semialdehyde + NAD+ + H2O <=> Succinate + NADH + H+ (R00713, EC 1.2.1.16). Catalysed by succinate-semialdehyde dehydrogenase / glutarate-semialdehyde dehydrogenase: H9I45_02735, H9I45_15800.
* Succinate semialdehyde <=> Succinate. Succinate semialdehyde + NADP+ + H2O <=> Succinate + NADPH + H+ (R00714, EC 1.2.1.16, 1.2.1.79). Catalysed by succinate-semialdehyde dehydrogenase / glutarate-semialdehyde dehydrogenase: H9I45_02735, H9I45_15800.
* alpha-D-Glucose 6-phosphate <=> D-Glucose 1-phosphate. D-Glucose 1-phosphate <=> alpha-D-Glucose 6-phosphate (R00959, EC 5.4.2.2). Catalysed by phosphoglucomutase: H9I45_04675.
* Pectin <=> Pectate. Pectin + n H2O <=> n Methanol + Pectate (R02362, EC 3.1.1.11). Catalysed by pectinesterase: pelA (H9I45_12775).
* L-Arogenate <=> L-Phenylalanine. L-Arogenate <=> L-Phenylalanine + H2O + CO2 (R00691, EC 4.2.1.51). Catalysed by prephenate dehydratase: H9I45_08525.
* L-Glutamate 5-semialdehyde <=> L-Glutamate. L-Glutamate 5-semialdehyde + NADP+ + H2O <=> L-Glutamate + NADPH + H+ (R13148, EC 1.2.1.88). Catalysed by 1-pyrroline-5-carboxylate dehydrogenase: pruA (H9I45_08415).
* Starch <=> D-Glucose 1-phosphate. Starch + Orthophosphate <=> Amylose + D-Glucose 1-phosphate (R02111, EC 2.4.1.1). Catalysed by pullulanase: pulA (H9I45_13955).
* D-Glucose 1-phosphate <=> D-Glucose 6-phosphate (R08639, EC 5.4.2.2). Catalysed by phosphoglucomutase: H9I45_04675.
* Hexadecanoic acid <=> Palmitoyl-CoA. ATP + Hexadecanoic acid + CoA <=> AMP + Palmitoyl-CoA + Diphosphate (R01280, EC 6.2.1.3). Catalysed by long-chain-fatty-acid---CoA ligase: H9I45_00995, H9I45_01000.
* D-Ribose 5-phosphate <=> 5-Phospho-alpha-D-ribose 1-diphosphate. ATP + D-Ribose 5-phosphate <=> AMP + 5-Phospho-alpha-D-ribose 1-diphosphate (R01049, EC 2.7.6.1). Catalysed by ribose-phosphate pyrophosphokinase: H9I45_11950.
* 2-Oxoadipate <=> Glutaryl-CoA. 2-Oxoadipate + CoA + NAD+ <=> Glutaryl-CoA + CO2 + NADH + H+ (R01933, EC 1.2.1.-). Catalysed by dihydrolipoyl dehydrogenase: lpdA; 2-oxoglutarate dehydrogenase E2 component (dihydrolipoamide succinyltransferase): H9I45_05515, odhB.
* Malonyl-[acyl-carrier protein] + Hexadecanoyl-[acp] <=> 3-Oxostearoyl-[acp]. Hexadecanoyl-[acp] + Malonyl-[acyl-carrier protein] <=> 3-Oxostearoyl-[acp] + Acyl-carrier protein + CO2 (R07762, EC 2.3.1.179, 2.3.1.41). Catalysed by 3-oxoacyl-[acyl-carrier-protein] synthase I: H9I45_10390; 3-oxoacyl-[acyl-carrier-protein] synthase II: fabF.
* 3-Oxostearoyl-[acp] <=> (3R)-3-Hydroxyoctadecanoyl-[acyl-carrier protein]. 3-Oxostearoyl-[acp] + NADPH + H+ <=> (3R)-3-Hydroxyoctadecanoyl-[acyl-carrier protein] + NADP+ (R07763, EC 1.1.1.100). Catalysed by 3-oxoacyl-[acyl-carrier protein] reductase: H9I45_00465, fabG, H9I45_06115, H9I45_07170.
* (3R)-3-Hydroxyoctadecanoyl-[acyl-carrier protein] <=> (2E)-Octadecenoyl-[acp]. (3R)-3-Hydroxyoctadecanoyl-[acyl-carrier protein] <=> (2E)-Octadecenoyl-[acp] + H2O (R07764, EC 2.3.1.-, 4.2.1.-). Catalysed by 3-hydroxyacyl-[acyl-carrier-protein] dehydratase: H9I45_10395.
* (2E)-Octadecenoyl-[acp] <=> Octadecanoyl-[acyl-carrier protein]. (2E)-Octadecenoyl-[acp] + NADH + H+ <=> Octadecanoyl-[acyl-carrier protein] + NAD+ (R07765, EC 1.3.1.9). Catalysed by enoyl-[acyl-carrier protein] reductase I: H9I45_16215; enoyl-[acyl-carrier protein] reductase II: H9I45_01670.
* Links beta-Carotene and Zeaxanthin. beta-Carotene + 4 Reduced ferredoxin + 2 H+ + 2 Oxygen <=> Zeaxanthin + 4 Oxidized ferredoxin + 2 H2O (R09747, EC 1.14.15.24). Catalysed by beta-carotene 3-hydroxylase: H9I45_01440.
* CoA <=> Acyl-carrier protein. CoA + Apo-[acyl-carrier protein] <=> Adenosine 3',5'-bisphosphate + Acyl-carrier protein (R01625, EC 2.7.8.-). Catalysed by 4'-phosphopantetheinyl transferase: H9I45_09255.
* Acyl-carrier protein <=> Pantetheine 4'-phosphate. Acyl-carrier protein + H2O <=> Pantetheine 4'-phosphate + Apo-[acyl-carrier protein] (R01623, EC 3.1.4.14). Catalysed by acyl carrier protein phosphodiesterase: H9I45_15545.
* Hexadecanoyl-[acp] <=> Hexadecenoyl-[acyl-carrier protein]. Hexadecanoyl-[acp] + 2 Reduced ferredoxin + Oxygen + 2 H+ <=> Hexadecenoyl-[acyl-carrier protein] + 2 Oxidized ferredoxin + 2 H2O (R08161, EC 1.14.19.2). Catalysed by acyl-[acyl-carrier protein] desaturase: H9I45_12110.
* Acetoacetyl-CoA <=> Acetoacetate. Succinyl-CoA + Acetoacetate <=> Succinate + Acetoacetyl-CoA (R00410, EC 2.8.3.5). Catalysed by 3-oxoacid CoA-transferase subunit A: H9I45_11760; 3-oxoacid CoA-transferase subunit B: H9I45_11765.
* Acetoacetyl-CoA <=> (S)-3-Hydroxybutanoyl-CoA. (S)-3-Hydroxybutanoyl-CoA + NADP+ <=> Acetoacetyl-CoA + NADPH + H+ (R01976, EC 1.1.1.157). Catalysed by 3-hydroxybutyryl-CoA dehydrogenase: H9I45_03705.
* Crotonoyl-CoA <=> Butanoyl-CoA. Butanoyl-CoA + NAD+ <=> Crotonoyl-CoA + NADH + H+ (R01171, EC 1.3.1.44). Catalysed by enoyl-[acyl-carrier protein] reductase / trans-2-enoyl-CoA reductase (NAD+): H9I45_16085.
* Episterol <=> 5,7,24(28)-Ergostatrienol. Episterol + 2 Ferrocytochrome b5 + Oxygen + 2 H+ <=> 5,7,24(28)-Ergostatrienol + 2 Ferricytochrome b5 + 2 H2O (R07505). Catalysed by Delta7-sterol 5-desaturase: H9I45_11280.
* Propanoyl-CoA <=> Propanoyl phosphate. Propanoyl-CoA + Orthophosphate <=> Propanoyl phosphate + CoA (R00921, EC 2.3.1.8). Catalysed by phosphate acetyltransferase: pta.
* Propanoyl-CoA <=> 2-Methylacetoacetyl-CoA. Propanoyl-CoA + Acetyl-CoA <=> CoA + 2-Methylacetoacetyl-CoA (R00927, EC 2.3.1.16). Catalysed by acetyl-CoA acyltransferase: H9I45_05735.
* L-Glutamate <=> L-Glutamine. L-Glutamine + H2O <=> L-Glutamate + Ammonia (R00256, EC 3.5.1.2, 6.3.5.5). Catalysed by glutaminase: H9I45_13965; carbamoyl-phosphate synthase large subunit: carB; carbamoyl-phosphate synthase small subunit: carA.
* 2-Oxoglutaramate <=> 2-Oxoglutarate. 2-Oxoglutaramate + H2O <=> 2-Oxoglutarate + Ammonia (R00269, EC 3.5.1.3). Catalysed by omega-amidase: H9I45_12115.
* L-Glutamate <=> D-Glutamate (R00260, EC 5.1.1.3). Catalysed by glutamate racemase: murI (H9I45_07610).
* 2-Oxoglutarate <=> L-Glutamate. 2 L-Glutamate + NADP+ <=> L-Glutamine + 2-Oxoglutarate + NADPH + H+ (R00114, EC 1.4.1.13). Catalysed by glutamate synthase (NADPH) large chain: gltB; glutamate synthase (NADPH) small chain: H9I45_15330.
* L-Glutamate <=> (S)-1-Pyrroline-5-carboxylate. (S)-1-Pyrroline-5-carboxylate + NAD+ + 2 H2O <=> L-Glutamate + NADH + H+ (R00707, EC 1.2.1.88). Catalysed by 1-pyrroline-5-carboxylate dehydrogenase: pruA.
* (4R)-4-Hydroxy-2-oxoglutarate <=> L-erythro-4-Hydroxyglutamate. L-erythro-4-Hydroxyglutamate + 2-Oxoglutarate <=> (4R)-4-Hydroxy-2-oxoglutarate + L-Glutamate (R05052, EC 2.6.1.1). Catalysed by aspartate aminotransferase: H9I45_04300, H9I45_13930.
* L-erythro-4-Hydroxyglutamate <=> L-1-Pyrroline-3-hydroxy-5-carboxylate. L-1-Pyrroline-3-hydroxy-5-carboxylate + NAD+ + 2 H2O <=> L-erythro-4-Hydroxyglutamate + NADH + H+ (R04444, EC 1.2.1.88). Catalysed by 1-pyrroline-5-carboxylate dehydrogenase: pruA.
* L-erythro-4-Hydroxyglutamate <=> L-1-Pyrroline-3-hydroxy-5-carboxylate. L-1-Pyrroline-3-hydroxy-5-carboxylate + NADP+ + 2 H2O <=> L-erythro-4-Hydroxyglutamate + NADPH + H+ (R04445, EC 1.2.1.88). Catalysed by 1-pyrroline-5-carboxylate dehydrogenase: pruA.
* L-erythro-4-Hydroxyglutamate <=> L-4-Hydroxyglutamate semialdehyde. L-erythro-4-Hydroxyglutamate + NADH + H+ <=> L-4-Hydroxyglutamate semialdehyde + NAD+ + H2O (R05051, EC 1.2.1.88). Catalysed by 1-pyrroline-5-carboxylate dehydrogenase: pruA.
* Glycine <=> L-2-Amino-3-oxobutanoic acid. Acetyl-CoA + Glycine <=> CoA + L-2-Amino-3-oxobutanoic acid (R00371, EC 2.3.1.29). Catalysed by glycine C-acetyltransferase: H9I45_01980, kbl (H9I45_07825), kbl (H9I45_09750).
* Glycine <=> L-Threonine. L-Threonine <=> Glycine + Acetaldehyde (R00751, EC 4.1.2.48). Catalysed by threonine aldolase: H9I45_01405.
* alpha-Aminopropiononitrile <=> Alanine. alpha-Aminopropiononitrile + 2 H2O <=> Alanine + Ammonia (R03542, EC 3.5.5.1). Catalysed by nitrilase: H9I45_13635.
* gamma-Amino-gamma-cyanobutanoate <=> Glutamate. gamma-Amino-gamma-cyanobutanoate + 2 H2O <=> Glutamate + Ammonia (R01887, EC 3.5.5.1). Catalysed by nitrilase: H9I45_13635.
* L-Aspartate <=> D-Aspartate (R00491, EC 5.1.1.13). Catalysed by aspartate racemase: H9I45_02195.
* Pyruvate <=> (S)-Lactate. (S)-Lactate + 2 Ferricytochrome c <=> Pyruvate + 2 Ferrocytochrome c + 2 H+ (R00196, EC 1.1.2.3). Catalysed by L-lactate dehydrogenase (cytochrome): H9I45_06000.
* Acetate <=> Acetyl adenylate. ATP + Acetate <=> Diphosphate + Acetyl adenylate (R00316, EC 6.2.1.1). Catalysed by acetyl-CoA synthetase: acs.
* Acetyl adenylate <=> Acetyl-CoA. Acetyl adenylate + CoA <=> AMP + Acetyl-CoA (R00236, EC 6.2.1.1). Catalysed by acetyl-CoA synthetase: acs.
* alpha-D-Ribose 1,2-cyclic phosphate 5-phosphate <=> D-Ribose 1,5-bisphosphate. alpha-D-Ribose 1,2-cyclic phosphate 5-phosphate + H2O <=> D-Ribose 1,5-bisphosphate (R10205, EC 3.1.4.55). Catalysed by phosphoribosyl 1,2-cyclic phosphate phosphodiesterase: H9I45_04225.
* Pyruvate <=> Acetyl-CoA. Pyruvate + CoA + NAD+ <=> Acetyl-CoA + CO2 + NADH + H+ (R00209, EC 1.2.1.104). Catalysed by pyruvate dehydrogenase E1 component subunit alpha: pdhA (H9I45_05495); pyruvate dehydrogenase E1 component subunit beta: H9I45_13270; dihydrolipoyl dehydrogenase: lpdA; pyruvate dehydrogenase E2 component (dihydrolipoyllysine-residue acetyltransferase): H9I45_05500.
* Pyruvate <=> L-Cysteine. L-Cysteine + H2O <=> Hydrogen sulfide + Pyruvate + Ammonia (R00782, EC 4.4.1.13). Catalysed by cysteine-S-conjugate beta-lyase: H9I45_03670, H9I45_13065.
* L-Cystine <=> Thiocysteine. L-Cystine + H2O <=> Pyruvate + Ammonia + Thiocysteine (R02408, EC 4.4.1.13). Catalysed by cysteine-S-conjugate beta-lyase: H9I45_03670, H9I45_13065.
* L-Cysteate <=> 3-Sulfopyruvate. L-Cysteate + 2-Oxoglutarate <=> 3-Sulfopyruvate + L-Glutamate (R02433, EC 2.6.1.1). Catalysed by aspartate aminotransferase: H9I45_04300, H9I45_13930.
* D-Alanine <=> D-Alanyl-D-alanine. ATP + 2 D-Alanine <=> ADP + Orthophosphate + D-Alanyl-D-alanine (R01150, EC 6.3.2.4). Catalysed by D-alanine-D-alanine ligase: H9I45_06915.
* Pyruvate <=> Mercaptopyruvate. Mercaptopyruvate + Thioredoxin <=> Hydrogen sulfide + Pyruvate + Thioredoxin disulfide (R03105, EC 2.8.1.2). Catalysed by thiosulfate/3-mercaptopyruvate sulfurtransferase: H9I45_02395.
* 3-Sulfinylpyruvate <=> 3-Sulfino-L-alanine. 3-Sulfino-L-alanine + 2-Oxoglutarate <=> 3-Sulfinylpyruvate + L-Glutamate (R02619, EC 2.6.1.1). Catalysed by aspartate aminotransferase: H9I45_04300, H9I45_13930.
* L-Cysteine + [Enzyme]-cysteine <=> [Enzyme]-S-sulfanylcysteine. [Enzyme]-cysteine + L-Cysteine <=> [Enzyme]-S-sulfanylcysteine + L-Alanine (R07460, EC 2.8.1.7). Catalysed by cysteine desulfurase: H9I45_04885.
* Mercaptopyruvate <=> L-Cysteine. L-Cysteine + 2-Oxoglutarate <=> Mercaptopyruvate + Glutamate (R00896, EC 2.6.1.1). Catalysed by aspartate aminotransferase: H9I45_04300, H9I45_13930.
* Phosphoenolpyruvate <=> Pyruvate. Nucleoside triphosphate + Pyruvate <=> NDP + Phosphoenolpyruvate (R02320, EC 2.7.1.40). Catalysed by pyruvate kinase: pyk.
* 2-Oxoglutarate <=> Succinyl-CoA. 2-Oxoglutarate + CoA + NAD+ <=> Succinyl-CoA + CO2 + NADH + H+ (R08549, EC 1.2.1.105). Catalysed by 2-oxoglutarate dehydrogenase E1 component: H9I45_08930; dihydrolipoyl dehydrogenase: lpdA; 2-oxoglutarate dehydrogenase E2 component (dihydrolipoamide succinyltransferase): H9I45_05515, odhB.
* D-Glutamate <=> D-Glutamine. D-Glutamine + H2O <=> D-Glutamate + Ammonia (R01579, EC 3.5.1.2). Catalysed by glutaminase: H9I45_13965.
* 2-Hydroxy-6-oxoocta-2,4,7-trienoate <=> 3-Vinylcatechol. 3-Vinylcatechol + Oxygen <=> 2-Hydroxy-6-oxoocta-2,4,7-trienoate (R05404, EC 1.13.11.2). Catalysed by catechol 2,3-dioxygenase: H9I45_06895.
* D-Phenylalanine <=> Phenylpyruvate. D-Phenylalanine + H2O + Quinone <=> Phenylpyruvate + Ammonia + Hydroquinone (R01374, EC 1.4.5.1). Catalysed by D-amino-acid dehydrogenase: H9I45_00375.
* Phenylpyruvate <=> 2-Hydroxyphenylacetate. Phenylpyruvate + Oxygen <=> 2-Hydroxyphenylacetate + CO2 (R01372, EC 1.13.11.27). Catalysed by 4-hydroxyphenylpyruvate dioxygenase: hppD.
* 2-Phenylacetamide <=> Phenylacetic acid. 2-Phenylacetamide + H2O <=> Phenylacetic acid + Ammonia (R02540, EC 3.5.1.4). Catalysed by amidase: H9I45_04570.
* 3-Fumarylpyruvate <=> Fumarate + Pyruvate. 3-Fumarylpyruvate + H2O <=> Fumarate + Pyruvate (R01085, EC 3.7.1.20). Catalysed by fumarylpyruvate hydrolase: H9I45_02165.
* L-Phenylalanine <=> 2-Phenylacetamide. L-Phenylalanine + Oxygen <=> 2-Phenylacetamide + CO2 (R00698, EC 1.11.1.21). Catalysed by catalase-peroxidase: katG (H9I45_05690).
* L-Phenylalanine <=> L-Tyrosine. Tetrahydrobiopterin + L-Phenylalanine + Oxygen <=> Dihydrobiopterin + L-Tyrosine + H2O (R01795, EC 1.14.16.1). Catalysed by phenylalanine-4-hydroxylase: H9I45_12595.
